metaCycRxns (SysBioChalmers/RAVEN): superpathway of glucose and xylose degradation
Organism: an organism or community that the file does not name
8 reactions.

1. 2-Phospho-D-glycerate 2,3-phosphomutase (3PGAREARR-RXN), EC 5.4.2.12
   2-Phospho-D-glycerate ⇌ 3-Phosphoglycerate

2. ATP:3-phospho-D-glycerate 1-phosphotransferase (PHOSGLYPHOS-RXN), EC 2.7.2.3
   ATP + 3-Phosphoglycerate ⇌ ADP + 1,3-Bisphospho-D-glycerate

3. D-Glyceraldehyde-3-phosphate:NAD+ oxidoreductase(phosphorylating) (GAPOXNPHOSPHN-RXN), EC 1.2.1.12
   Glyceraldehyde3-phosphate + NAD + Phosphate ⇌ 1,3-Bisphospho-D-glycerate + NADH + H+

4. (S)-Lactate:NAD+ oxidoreductase (L-LACTATE-DEHYDROGENASE-RXN), EC 1.1.1.27
   L-Lactate + NAD ⇌ NADH + H+ + Pyruvate

5. (R)-Lactate:NAD+ oxidoreductase (DLACTDEHYDROGNAD-RXN), EC 1.1.1.28
   NADH + H+ + Pyruvate → D-Lactate + NAD

6. D-Fructose 6-phosphate:D-glyceraldehyde-3-phosphate glycolaldehyde transferase (2TRANSKETO-RXN), EC 2.2.1.1
   D-Erythrose4-phosphate + D-Xylulose5-phosphate ⇌ 6-O-phosphonato-beta-D-fructofuranose + Glyceraldehyde3-phosphate

7. 2-Phospho-D-glycerate hydro-lyase (2PGADEHYDRAT-RXN), EC 4.2.1.11
   2-Phospho-D-glycerate ⇌ Phosphoenolpyruvate + H2O

8. ATP:pyruvate O2-phosphotransferase (PEPDEPHOS-RXN), EC 2.7.1.40
   ADP + Phosphoenolpyruvate + H+ → ATP + Pyruvate